One subsystem of . (ModelSEED/MicrobiomeNotebooks), a genome-scale metabolic model of Bifidobacterium pseudocatenulatum DSM 20438 = JCM 1200 = LMG 10505: 54 reactions and 38 genes.
The model file names no subsystems; reactions are grouped by the subsystem or pathway that their identifiers have in BiGG, VMH, KEGG or MetaCyc, so a group may be only a fragment of its pathway.

reaction | equation | compartment | EC | gene rule | PMID
XTP pyrophosphohydrolase | H2O + XTP -> PPi + 2 H+ + XMP | cytosol | 3.6.1.-, 3.6.1.19, 3.6.1.66 | HGADJN_01180 | -
Xanthosine-5'-phosphate:L-glutamine amido-ligase (AMP-forming) | H2O + ATP + L-Glutamine + XMP -> PPi + AMP + L-Glutamate + 3 H+ + GMP | cytosol | 6.3.5.2 | HGADJN_04040 or HGADJN_04040 | -
Guanosine 5'-monophosphate phosphohydrolase | H2O + GMP -> Phosphate + Guanosine | cytosol | 3.1.3.5 | HGADJN_03755 or HGADJN_07205 | -
Guanosine ribohydrolase | H2O + Guanosine <-> D-Ribose + Guanine | cytosol | 3.2.2.1, 3.2.2.8 | HGADJN_06860 or HGADJN_08375 | -
Adenosine ribohydrolase | H2O + Adenosine <-> D-Ribose + Adenine | cytosol | 3.2.2.1, 3.2.2.7, 3.2.2.8 | HGADJN_02940 | -
Xanthosine ribohydrolase | H2O + Xanthosine <-> D-Ribose + XAN | cytosol | 3.2.2.1, 3.2.2.8 | HGADJN_06860 or HGADJN_08375 | -
Inosine ribohydrolase | H2O + Inosine <-> D-Ribose + HYXN | cytosol | 3.2.2.1, 3.2.2.2, 3.2.2.8 | HGADJN_06860 or HGADJN_08375 or HGADJN_02940 | -
IMP:diphosphate phospho-D-ribosyltransferase | PRPP + HYXN -> PPi + H+ + IMP | cytosol | 2.4.2.8 | HGADJN_02245 | -
IMP:L-aspartate ligase (GDP-forming) | GTP + L-Aspartate + IMP -> Phosphate + GDP + 2 H+ + Adenylosuccinate | cytosol | 6.3.4.4 | HGADJN_00300 | -
N6-(1,2-dicarboxyethyl)AMP AMP-lyase (fumarate-forming) | Adenylosuccinate <-> AMP + Fumarate | cytosol | 4.3.2.2 | HGADJN_03150 or HGADJN_03150 | -
1-(5'-Phosphoribosyl)-5-amino-4-(N-succinocarboxamide)-imidazole AMP-lyase | SAICAR <-> H+ + Fumarate + AICAR | cytosol | 4.3.2.2 | HGADJN_03150 | -
1-(5'-Phosphoribosyl)-5-amino-4-imidazolecarboxamide:pyrophosphate phosphoribosyltransferase | PPi + H+ + AICAR <-> PRPP + 5-Amino-4-imidazolecarboxyamide | cytosol | 2.4.2.7 | HGADJN_05060 | -
AMP:diphosphate phospho-D-ribosyltransferase | PRPP + Adenine -> PPi + AMP + H+ | cytosol | 2.4.2.7, 2.4.2.8 | HGADJN_05060 | -
5-phosphoribosylamine:diphosphate phospho-alpha-D-ribosyltransferase (glutamate-amidating) | H2O + L-Glutamine + PRPP -> PPi + L-Glutamate + H+ + 5-Phosphoribosylamine | cytosol | 2.4.2.14 | HGADJN_02960 | -
5-Phospho-D-ribosylamine:glycine ligase (ADP-forming) | ATP + Glycine + 5-Phosphoribosylamine -> ADP + Phosphate + H+ + GAR | cytosol | 6.3.4.13 | HGADJN_02950 | -
GMP:diphosphate 5-phospho-alpha-D-ribosyltransferase | PRPP + Guanine -> PPi + H+ + GMP | cytosol | 2.4.2.22, 2.4.2.7, 2.4.2.8 | HGADJN_02245 | -
ATP:GMP phosphotransferase | ATP + H+ + GMP <-> ADP + GDP | cytosol | 2.7.4.8 | HGADJN_03060 | -
XMP:pyrophosphate phosphoribosyltransferase | PRPP + XAN -> PPi + H+ + XMP | cytosol | 2.4.2.22, 2.4.2.8 | HGADJN_04070 | -
Xanthosine 5'-phosphate phosphohydrolase | H2O + XMP -> Phosphate + Xanthosine | cytosol | 3.1.3.5 | HGADJN_03755 or HGADJN_07205 | -
IMP:NAD+ oxidoreductase | H2O + NAD + IMP <-> NADH + H+ + XMP | cytosol | 1.1.1.205 | HGADJN_02505 or HGADJN_04580 | -
10-Formyltetrahydrofolate:5'-phosphoribosyl-5-amino-4-imidazolecarboxamide formyltransferase | 10-Formyltetrahydrofolate + AICAR <-> Tetrahydrofolate + FAICAR | cytosol | 2.1.2.3 | HGADJN_05040 | -
IMP 1,2-hydrolase (decyclizing) | H2O + IMP <-> FAICAR | cytosol | 2.1.2.3, 3.5.4.10 | HGADJN_05040 | -
Inosine 5'-monophosphate phosphohydrolase | H2O + IMP -> Phosphate + Inosine | cytosol | 3.1.3.5, 3.1.3.99 | HGADJN_03755 or HGADJN_07205 | -
guanosine-3',5'-bis(diphosphate) 3'-diphosphohydrolase | H2O + Guanosine 3',5'-bis(diphosphate) -> PPi + GDP | cytosol | 3.1.7.2 | HGADJN_06065 | -
Inosine 5'-triphosphate pyrophosphohydrolase | H2O + ITP -> PPi + 2 H+ + IMP | cytosol | 3.6.1.-, 3.6.1.19, 3.6.1.8 | HGADJN_01180 | -
ATP:AMP phosphotransferase | ATP + AMP + H+ <-> 2 ADP | cytosol | 2.7.4.3 | HGADJN_01825 | -
2'-Deoxyguanosine 5'-triphosphate:oxydized-thioredoxin 2'-oxidoreductase | GTP + trdrd -> H2O + dGTP + trdox | cytosol | 1.17.4.2 | HGADJN_07170 | -
dGTP:pyruvate 2-O-phosphotransferase | Pyruvate + dGTP <-> Phosphoenolpyruvate + H+ + dGDP | cytosol | 2.7.1.40 | HGADJN_03915 | -
dATP:pyruvate 2-O-phosphotransferase | Pyruvate + dATP <-> Phosphoenolpyruvate + H+ + dADP | cytosol | 2.7.1.40 | HGADJN_03915 | -
ATP:dAMP phosphotransferase | ATP + H+ + dAMP <-> ADP + dADP | cytosol | 2.7.4.11, 2.7.4.3 | HGADJN_01825 | -
ATP:(d)GMP phosphotransferase | ATP + H+ + dGMP <-> ADP + dGDP | cytosol | 2.7.4.12, 2.7.4.8 | HGADJN_03060 | -
2'-Deoxyguanosine 5'-triphosphate diphosphohydrolase | H2O + dGTP -> PPi + 2 H+ + dGMP | cytosol | 3.6.1.-, 3.6.1.19 | HGADJN_04765 | -
2'-Deoxyguanosine 5'-monophosphate phosphohydrolase | H2O + dGMP -> Phosphate + Deoxyguanosine | cytosol | 3.1.3.5 | HGADJN_03755 or HGADJN_07205 | -
P1,P4-bis(5'-adenosyl)-tetraphosphate adenylohydrolase | H2O + AppppA <-> ATP + AMP + H+ | cytosol | 3.6.1.17, 3.6.1.61 | HGADJN_09325 | -
ADPribose ribophosphohydrolase | H2O + ADPribose -> AMP + 2 H+ + ribose-5-phosphate | cytosol | 3.6.1.-, 3.6.1.13, 3.6.1.21 | HGADJN_03950 or HGADJN_06480 or HGADJN_07570 | -
2'-Deoxyadenosine 5'-diphosphate:oxidized-thioredoxin 2'-oxidoreductase | ADP + trdrd -> H2O + dADP + trdox | cytosol | 1.17.4.1 | HGADJN_04295 or HGADJN_04300 or HGADJN_04310 | -
GTP:pyruvate 2-O-phosphotransferase | Pyruvate + GTP -> GDP + Phosphoenolpyruvate + H+ | cytosol | 2.7.1.40 | HGADJN_03915 | -
ATP:GTP 3'-diphosphotransferase | ATP + GTP -> AMP + 2 H+ + Guanosine 5'-triphosphate,3'-diphosphate | cytosol | 2.7.6.5 | HGADJN_06065 or HGADJN_06220 | -
ATP diphosphate-lyase (cyclizing; 3',5'-cyclic-AMP-forming) | ATP -> PPi + H+ + cAMP | cytosol | 4.6.1.1 | HGADJN_01390 | -
5'-Phosphoribosylformylglycinamide:L-glutamine amido-ligase (ADP-forming) | H2O + ATP + L-Glutamine + N-Formyl-GAR -> ADP + Phosphate + L-Glutamate + H+ + 5'-Phosphoribosylformylglycinamidine | cytosol | 6.3.5.3 | HGADJN_02975 and HGADJN_02975 | -
2-(Formamido)-N1-(5-phosphoribosyl)acetamidine cyclo-ligase (ADP-forming) | ATP + 5'-Phosphoribosylformylglycinamidine -> ADP + Phosphate + H+ + AIR | cytosol | 6.3.3.1 | HGADJN_02955 | -
5-amino-1-(5-phospho-D-ribosyl)imidazole:carbon-dioxide ligase (ADP-forming) | ATP + H2CO3 + AIR -> ADP + Phosphate + H+ + 5-phosphoribosyl-5-carboxyaminoimidazole | cytosol | 6.3.4.18 | HGADJN_02905 | -
5-carboxyamino-1-(5-phospho-D-ribosyl)imidazole carboxymutase | 5-phosphoribosyl-5-carboxyaminoimidazole <-> 5'-Phosphoribosyl-4-carboxy-5-aminoimidazole | cytosol | 5.4.99.18 | HGADJN_02900 | -
1-(5-Phosphoribosyl)-5-amino-4-carboxyimidazole:L-aspartate ligase (ADP-forming) | ATP + L-Aspartate + 5'-Phosphoribosyl-4-carboxy-5-aminoimidazole -> ADP + Phosphate + H+ + SAICAR | cytosol | 6.3.2.6 | HGADJN_02980 | -
2'-Deoxyadenosine 5'-monophosphate phosphohydrolase | H2O + dAMP -> Phosphate + Deoxyadenosine | cytosol | 3.1.3.5 | HGADJN_03755 or HGADJN_07205 | -
GTP diphosphohydrolase (diphosphate-forming) | H2O + GTP -> PPi + 2 H+ + GMP | cytosol | 3.6.1.19, 3.6.1.8 | HGADJN_04765 | -
2'-Deoxyguanosine 5'-diphosphate:oxidized-thioredoxin 2'-oxidoreductase | GDP + trdrd -> H2O + dGDP + trdox | cytosol | 1.17.4.1 | HGADJN_07575 or (HGADJN_04300 and HGADJN_04310) or HGADJN_04295 | -
ATP diphosphohydrolase (diphosphate-forming) | H2O + ATP -> PPi + AMP + 2 H+ | cytosol | 3.6.1.8 | HGADJN_04765 | -
2'-Deoxyinosine-5'-triphosphate pyrophosphohydrolase | H2O + dITP -> PPi + 2 H+ + dIMP | cytosol | 3.6.1.-, 3.6.1.19 | HGADJN_01180 | -
2'-Deoxyadenosine 5'-triphosphate:oxydized-thioredoxin 2'-oxidoreductase | ATP + trdrd -> H2O + dATP + trdox | cytosol | 1.17.4.2 | HGADJN_07170 | -
rxn04457 | 5-Hydroxy-2-oxo-4-ureido-2,5-dihydro-1H-imidazole-5-carboxylate -> CO2 + (R)-Allantoin | cytosol | - | - | -
ATP hydrolysis | ATP + H2O -> ADP + Phosphate + H+ | cytosol | 3.6.1.15, 3.6.1.3, 3.6.1.5 | - | -
3'-phosphoadenylyl-sulfate sulfohydrolase | Adenosine 3-5-bisphosphate + Sulfate + 2 H+ -> H2O + 3-phosphoadenylylsulfate | cytosol | 3.6.1.9, 3.6.2.2 | - | -
ATP:GDP phosphotransferase | ATP + GDP -> ADP + GTP | cytosol | 2.7.4.6 | - | -

Genes: HGADJN_02245, HGADJN_03150, HGADJN_05060, HGADJN_01180, HGADJN_06065, HGADJN_01825, HGADJN_03755, HGADJN_07205, HGADJN_03915, HGADJN_04040, HGADJN_07170, HGADJN_02940, HGADJN_06860, HGADJN_08375, HGADJN_02960, HGADJN_00300, HGADJN_03060, HGADJN_09325, HGADJN_02980, HGADJN_04070, HGADJN_05040, HGADJN_02900, HGADJN_03950, HGADJN_06480, HGADJN_07570, HGADJN_02950, HGADJN_04295, HGADJN_04300, HGADJN_04310, HGADJN_06220, HGADJN_01390, HGADJN_02955, HGADJN_02505, HGADJN_04580, HGADJN_04765, HGADJN_02975, HGADJN_07575, HGADJN_02905

Subsystem: Purine metabolism